allOutput (diCenzo-GC/S_meliloti_pSymA_swapping): Benzoate degradation
Organism: an organism or community that the file does not name
7 reactions and 12 genes.
The model file names no subsystems; reactions are grouped by the subsystem or pathway that their identifiers have in BiGG, VMH, KEGG or MetaCyc, so a group may be only a fragment of its pathway.

reaction | equation | compartment | EC | gene rule | PMID
rxn01192_c0: Protocatechuate:oxygen 3,4-oxidoreductase (decyclizing) | O2 + Protocatechuate => 2 H+ + 3-Carboxy-cis,cis-muconate | cytosol | 1.13.11.3 | Annotated_BL225C.CDS.13453 and Annotated_BL225C.CDS.13454 | -
rxn02369_c0: 2-Carboxy-2,5-dihydro-5-oxofuran-2-acetate lyase (decyclizing) | 4-Carboxymuconolactone <=> H+ + 3-Carboxy-cis,cis-muconate | cytosol | 5.5.1.2 | Annotated_BL225C.CDS.13455 | -
rxn01452_c0: (S)-3-Hydroxybutanoyl-CoA:NADP+ oxidoreductase | NADP + (S)-3-Hydroxybutyryl-CoA <=> NADPH + H+ + Acetoacetyl-CoA | cytosol | 1.1.1.157 | Annotated_BL225C.CDS.9608 | -
rxn02483_c0: 4-Carboxymuconolactone carboxy-lyase | H+ + 4-Carboxymuconolactone => CO2 + 3-oxoadipate-enol-lactone | cytosol | 4.1.1.44 | Annotated_BL225C.CDS.13452 or (Annotated_BL225C.CDS.11243) | -
rxn02144_c0: 4-Carboxymethylbut-3-en-4-olide enol-lactonohydrolase | H2O + 3-oxoadipate-enol-lactone => H+ + 3-Oxoadipate | cytosol | 3.1.1.24 | Annotated_BL225C.CDS.13451 | -
rxn02143: Succinyl-CoA:3-oxoadipate CoA-transferase | Succinyl-CoA + 3-Oxoadipate <=> Succinate + 3-Oxoadipyl-CoA | cytosol | 2.8.3.6 | Annotated_BL225C.CDS.13443 and Annotated_BL225C.CDS.13442 | -
rxn02788_c0: 4-oxalocrotonate tautomerase | 2-Hydroxymuconate => 4-Oxalocrotonate | cytosol | 5.3.2.-, 5.3.2.6 | Annotated_BL225C.CDS.13171 or (Annotated_BL225C.CDS.11310 or Annotated_BL225C.CDS.4523) | -

Genes: Annotated_BL225C.CDS.13443, Annotated_BL225C.CDS.13442, Annotated_BL225C.CDS.13453, Annotated_BL225C.CDS.13454, Annotated_BL225C.CDS.9608, Annotated_BL225C.CDS.13451, Annotated_BL225C.CDS.13455, Annotated_BL225C.CDS.13452, Annotated_BL225C.CDS.11243, Annotated_BL225C.CDS.13171, Annotated_BL225C.CDS.11310, Annotated_BL225C.CDS.4523